A KEGG organism pathway
Organism: Paracoccus aerodenitrificans (Prokaryotes > Bacteria > Alphaproteobacteria > Paracoccus)
Projected from a reference pathway through KEGG orthologs, so not all of it need apply to this organism.

[Reaction sequence 1 (genes listed for only part of it)]
Step 1: GTP => Formamidopyrimidine nucleoside triphosphate. GTP + H2O <=> Formamidopyrimidine nucleoside triphosphate (R00428, EC 3.5.4.16). Catalysed by GTP cyclohydrolase IB: folE2 (PAE61_12405).
Step 2: Formamidopyrimidine nucleoside triphosphate => 2,5-Diaminopyrimidine nucleoside triphosphate. Formamidopyrimidine nucleoside triphosphate + H2O <=> 2,5-Diaminopyrimidine nucleoside triphosphate + Formate (R05046, EC 3.5.4.16). Catalysed by GTP cyclohydrolase IB: folE2.
Step 3: 2,5-Diaminopyrimidine nucleoside triphosphate <=> 2,5-Diamino-6-(5'-triphosphoryl-3',4'-trihydroxy-2'-oxopentyl)-amino-4-oxopyrimidine (R05048, EC 3.5.4.16). Catalysed by GTP cyclohydrolase IB: folE2.
Step 4: 2,5-Diamino-6-(5'-triphosphoryl-3',4'-trihydroxy-2'-oxopentyl)-amino-4-oxopyrimidine => 7,8-Dihydroneopterin 3'-triphosphate. 7,8-Dihydroneopterin 3'-triphosphate + H2O <=> 2,5-Diamino-6-(5'-triphosphoryl-3',4'-trihydroxy-2'-oxopentyl)-amino-4-oxopyrimidine (R04639, EC 3.5.4.16). Catalysed by GTP cyclohydrolase IB: folE2.
Step 5: 7,8-Dihydroneopterin 3'-triphosphate => Dihydroneopterin phosphate. Reaction R04638. No gene is listed for this step.
Step 6: Dihydroneopterin phosphate => 7,8-Dihydroneopterin. Reaction R04621. No gene is listed for this step.
Alternative to steps 5-6: 7,8-Dihydroneopterin 3'-triphosphate => 7,8-Dihydroneopterin. 7,8-Dihydroneopterin 3'-triphosphate + 3 H2O <=> 7,8-Dihydroneopterin + 3 Orthophosphate (R04620, EC 3.1.3.1). Catalysed by alkaline phosphatase: PAE61_01340; alkaline phosphatase D: family.
Step 7: 7,8-Dihydroneopterin => 6-(Hydroxymethyl)-7,8-dihydropterin. 7,8-Dihydroneopterin <=> Glycolaldehyde + 6-(Hydroxymethyl)-7,8-dihydropterin (R03504, EC 4.1.2.25). Catalysed by 7,8-dihydroneopterin aldolase/epimerase/oxygenase: PAE61_06210.
Step 8: 6-(Hydroxymethyl)-7,8-dihydropterin => 6-Hydroxymethyl-7,8-dihydropterin diphosphate. ATP + 6-(Hydroxymethyl)-7,8-dihydropterin <=> AMP + 6-Hydroxymethyl-7,8-dihydropterin diphosphate (R03503, EC 2.7.6.3). Catalysed by 2-amino-4-hydroxy-6-hydroxymethyldihydropteridine diphosphokinase: folK (PAE61_11175).
Step 9: From the product of step 7: 6-(Hydroxymethyl)-7,8-dihydropterin => Dihydropteroate. 6-(Hydroxymethyl)-7,8-dihydropterin + 4-Aminobenzoate <=> Dihydropteroate + H2O (R03066, EC 2.5.1.15). Catalysed by dihydropteroate synthase: folP (PAE61_06215).
Step 10: From the product of step 8: 6-Hydroxymethyl-7,8-dihydropterin diphosphate => Dihydropteroate. 6-Hydroxymethyl-7,8-dihydropterin diphosphate + 4-Aminobenzoate <=> Diphosphate + Dihydropteroate (R03067, EC 2.5.1.15). Catalysed by dihydropteroate synthase: folP.
Step 11: Dihydropteroate => Dihydrofolate. ATP + Dihydropteroate + L-Glutamate <=> ADP + Orthophosphate + Dihydrofolate (R02237, EC 6.3.2.12, 6.3.2.17). Catalysed by dihydrofolate synthase / folylpolyglutamate synthase: PAE61_11525.
Step 12: Dihydrofolate <=> Tetrahydrofolate. Tetrahydrofolate + NAD+ <=> Dihydrofolate + NADH + H+ (R00936, EC 1.5.1.3). Catalysed by dihydrofolate reductase: PAE61_06135. Alternatively: Tetrahydrofolate + NADP+ <=> Dihydrofolate + NADPH + H+ (R00939, EC 1.5.1.3). Catalysed by dihydrofolate reductase: PAE61_06135.

[Reaction sequence 2]
Step 1: UMP <=> UDP. ATP + UMP <=> ADP + UDP (R00158, EC 2.7.4.22). Catalysed by uridylate kinase: pyrH (PAE61_10980).
Step 2: UDP <=> UTP. ATP + UDP <=> ADP + UTP (R00156, EC 2.7.4.6). Catalysed by nucleoside-diphosphate kinase: ndk (PAE61_11110).
Step 3: UTP => CTP. ATP + UTP + Ammonia <=> ADP + Orthophosphate + CTP (R00571, EC 6.3.4.2). Catalysed by CTP synthase: PAE61_13295. Alternatively: ATP + UTP + L-Glutamine + H2O <=> ADP + Orthophosphate + CTP + L-Glutamate (R00573, EC 6.3.4.2). Catalysed by CTP synthase: PAE61_13295.
Step 4: CTP <=> CDP. ATP + CDP <=> ADP + CTP (R00570, EC 2.7.4.6). Catalysed by nucleoside-diphosphate kinase: ndk.

[Reaction sequence 3]
Step 1: Pantothenate => D-4'-Phosphopantothenate. ATP + Pantothenate <=> ADP + D-4'-Phosphopantothenate (R03018, EC 2.7.1.33). Catalysed by type III pantothenate kinase: PAE61_12490.
Step 2: D-4'-Phosphopantothenate => (R)-4'-Phosphopantothenoyl-L-cysteine. CTP + D-4'-Phosphopantothenate + L-Cysteine <=> CMP + Diphosphate + (R)-4'-Phosphopantothenoyl-L-cysteine (R04231, EC 6.3.2.5). Catalysed by phosphopantothenoylcysteine decarboxylase / phosphopantothenate---cysteine ligase: coaBC (PAE61_04155).
Step 3: (R)-4'-Phosphopantothenoyl-L-cysteine => Pantetheine 4'-phosphate. (R)-4'-Phosphopantothenoyl-L-cysteine <=> Pantetheine 4'-phosphate + CO2 (R03269, EC 4.1.1.36). Catalysed by phosphopantothenoylcysteine decarboxylase / phosphopantothenate---cysteine ligase: coaBC.
Step 4: Pantetheine 4'-phosphate => Dephospho-CoA. ATP + Pantetheine 4'-phosphate <=> Diphosphate + Dephospho-CoA (R03035, EC 2.7.7.3). Catalysed by pantetheine-phosphate adenylyltransferase: coaD (PAE61_13535).
Step 5: Dephospho-CoA => CoA. ATP + Dephospho-CoA <=> ADP + CoA (R00130, EC 2.7.1.24). Catalysed by dephospho-CoA kinase: coaE (PAE61_16070).

[Reaction sequence 4]
Step 1: GTP => (8S)-3',8-Cyclo-7,8-dihydroguanosine 5'-triphosphate. GTP + S-Adenosyl-L-methionine + Reduced acceptor <=> (8S)-3',8-Cyclo-7,8-dihydroguanosine 5'-triphosphate + 5'-Deoxyadenosine + L-Methionine + Acceptor (R09394, EC 4.1.99.22). Catalysed by GTP 3',8-cyclase: moaA (PAE61_12765).
Step 2: (8S)-3',8-Cyclo-7,8-dihydroguanosine 5'-triphosphate => Precursor Z. (8S)-3',8-Cyclo-7,8-dihydroguanosine 5'-triphosphate + H2O <=> Precursor Z + Diphosphate (R11372, EC 4.6.1.17). Catalysed by cyclic pyranopterin monophosphate synthase: moaC (PAE61_11830).
Step 3: Precursor Z => Molybdopterin. Precursor Z + 2 Thiocarboxy-[sulfur-carrier protein] <=> Molybdopterin + 2 Sulfur-carrier protein (R09395, EC 2.8.1.12). Catalysed by molybdopterin synthase catalytic subunit: PAE61_02485.
Step 4: Molybdopterin => Adenylated molybdopterin. ATP + Molybdopterin <=> Diphosphate + Adenylated molybdopterin (R09726, EC 2.7.7.75). Catalysed by molybdopterin adenylyltransferase: mog (PAE61_16625).
Step 5: Adenylated molybdopterin => Molybdoenzyme molybdenum cofactor. Adenylated molybdopterin + Molybdate <=> Molybdoenzyme molybdenum cofactor + AMP + H2O (R09735, EC 2.10.1.1). Catalysed by molybdopterin molybdotransferase: PAE61_11835.

[Reaction sequence 5]
Step 1: IMP => N6-(1,2-Dicarboxyethyl)-AMP. GTP + IMP + L-Aspartate <=> GDP + Orthophosphate + N6-(1,2-Dicarboxyethyl)-AMP (R01135, EC 6.3.4.4). Catalysed by adenylosuccinate synthase: PAE61_08270.
Step 2: N6-(1,2-Dicarboxyethyl)-AMP => AMP. N6-(1,2-Dicarboxyethyl)-AMP <=> Fumarate + AMP (R01083, EC 4.3.2.2). Catalysed by adenylosuccinate lyase: purB (PAE61_13480).
Step 3: AMP => ADP. ATP + AMP <=> 2 ADP (R00127, EC 2.7.4.3). Catalysed by adenylate kinase: PAE61_05865.
Step 4: ADP => ATP. ATP + NDP <=> ADP + Nucleoside triphosphate (R00331, EC 2.7.4.6). Catalysed by nucleoside-diphosphate kinase: ndk.

[Reaction sequence 6]
Step 1: Octanoyl-[acp] => [Lipoyl-carrier protein E2]-N6-octanoyl-L-lysine. Octanoyl-[acp] + Lipoyl-carrier protein E2 <=> [Lipoyl-carrier protein E2]-N6-octanoyl-L-lysine + Acyl-carrier protein (R12427, EC 2.3.1.181). Catalysed by lipoyl(octanoyl) transferase: lipB (PAE61_03000).
Step 2: [Lipoyl-carrier protein E2]-N6-octanoyl-L-lysine => Enzyme N6-(dihydrolipoyl)lysine. [Lipoyl-carrier protein E2]-N6-octanoyl-L-lysine + [Fe-S] cluster scaffold protein carrying a [4Fe-4S]2+ cluster + 2 S-Adenosyl-L-methionine + 2 Reduced [2Fe-2S] ferredoxin + 8 H+ <=> Enzyme N6-(dihydrolipoyl)lysine + [Fe-S] cluster scaffold protein + 2 Hydrogen sulfide + 4 Fe2+ + 2 L-Methionine + 2 5'-Deoxyadenosine + 2 Oxidized [2Fe-2S] ferredoxin (R12423, EC 2.8.1.8). Catalysed by lipoyl synthase: lipA (PAE61_08860).
Step 3: From the substrate of step 1: Octanoyl-[acp] => [Glycine cleavage system H]-N6-octanoyl-L-lysine. Octanoyl-[acp] + Glycine cleavage system H <=> [Glycine cleavage system H]-N6-octanoyl-L-lysine + Acyl-carrier protein (R12428, EC 2.3.1.181). Catalysed by lipoyl(octanoyl) transferase: lipB.
Step 4: [Glycine cleavage system H]-N6-octanoyl-L-lysine => Dihydrolipoylprotein. [Glycine cleavage system H]-N6-octanoyl-L-lysine + [Fe-S] cluster scaffold protein carrying a [4Fe-4S]2+ cluster + 2 S-Adenosyl-L-methionine + 2 Reduced [2Fe-2S] ferredoxin + 8 H+ <=> Dihydrolipoylprotein + [Fe-S] cluster scaffold protein + 2 Hydrogen sulfide + 4 Fe2+ + 2 L-Methionine + 2 5'-Deoxyadenosine + 2 Oxidized [2Fe-2S] ferredoxin (R12424, EC 2.8.1.8). Catalysed by lipoyl synthase: lipA.

[Reaction sequence 7]
Step 1: L-Glutamate => gamma-L-Glutamyl-L-cysteine. ATP + L-Glutamate + L-Cysteine <=> ADP + Orthophosphate + gamma-L-Glutamyl-L-cysteine (R00894, EC 6.3.2.2). Catalysed by glutamate---cysteine ligase: PAE61_02495.
Step 2: gamma-L-Glutamyl-L-cysteine => Glutathione. ATP + gamma-L-Glutamyl-L-cysteine + Glycine <=> ADP + Orthophosphate + Glutathione (R00497, EC 6.3.2.3). Catalysed by glutathione synthase: gshB (PAE61_04145).

[Reaction sequence 8 (genes listed for only part of it)]
Step 1: L-Glutamate => L-Glutamyl-tRNA(Glu). tRNA(Glu) + L-Glutamate + ATP <=> L-Glutamyl-tRNA(Glu) + Diphosphate + AMP (R05578, EC 6.1.1.17). Catalysed by glutamyl-tRNA synthetase: gltX (PAE61_03130), gltX (PAE61_09585).
Step 2: L-Glutamyl-tRNA(Glu) => (S)-4-Amino-5-oxopentanoate. Reaction R04109. No gene is listed for this step.
Step 3: (S)-4-Amino-5-oxopentanoate => 5-Aminolevulinate. Reaction R02272. No gene is listed for this step.
Step 4: 5-Aminolevulinate => Porphobilinogen. 2 5-Aminolevulinate <=> Porphobilinogen + 2 H2O (R00036, EC 4.2.1.24). Catalysed by porphobilinogen synthase: hemB (PAE61_09665).
Step 5: Porphobilinogen => Hydroxymethylbilane. 4 Porphobilinogen + H2O <=> Hydroxymethylbilane + 4 Ammonia (R00084, EC 2.5.1.61). Catalysed by hydroxymethylbilane synthase: hemC (PAE61_06890).
Step 6: Hydroxymethylbilane => Uroporphyrinogen III. Hydroxymethylbilane <=> Uroporphyrinogen III + H2O (R03165, EC 4.2.1.75). Catalysed by uroporphyrinogen-III synthase: PAE61_03515.
Step 7: Uroporphyrinogen III => Coproporphyrinogen III. Uroporphyrinogen III <=> Coproporphyrinogen III + 4 CO2 (R03197, EC 4.1.1.37). Catalysed by uroporphyrinogen decarboxylase: hemE (PAE61_06885).
Step 8: Coproporphyrinogen III => Protoporphyrinogen IX. Coproporphyrinogen III + Oxygen <=> Protoporphyrinogen IX + 2 CO2 + 2 H2O (R03220, EC 1.3.3.3). Catalysed by coproporphyrinogen III oxidase: hemF (PAE61_06695). Alternatively: Coproporphyrinogen III + 2 S-Adenosyl-L-methionine <=> Protoporphyrinogen IX + 2 CO2 + 2 L-Methionine + 2 5'-Deoxyadenosine (R06895, EC 1.3.98.3). Catalysed by oxygen-independent coproporphyrinogen III oxidase: hemN (PAE61_10840).
Step 9: Protoporphyrinogen IX => Protoporphyrin. Protoporphyrinogen IX + 3 Acceptor <=> Protoporphyrin + 3 Reduced acceptor (R12605, EC 1.3.99.-). Catalysed by protoporphyrinogen IX oxidase: PAE61_16080.
Step 10: Protoporphyrin => Heme. Protoporphyrin + Fe2+ <=> Heme + 2 H+ (R00310, EC 4.98.1.1). Catalysed by protoporphyrin/coproporphyrin ferrochelatase: hemH (PAE61_12945).

[Reaction sequence 9 (genes listed for only part of it)]
Step 1: GTP => 2,5-Diamino-6-(5-phospho-D-ribosylamino)pyrimidin-4(3H)-one. GTP + 4 H2O <=> Formate + 2,5-Diamino-6-(5-phospho-D-ribosylamino)pyrimidin-4(3H)-one + 2 Orthophosphate (R00425, EC 3.5.4.25). Catalysed by GTP cyclohydrolase II: ribA (PAE61_17220); 3,4-dihydroxy 2-butanone 4-phosphate synthase / GTP cyclohydrolase II: ribB (PAE61_08710).
Step 2: 2,5-Diamino-6-(5-phospho-D-ribosylamino)pyrimidin-4(3H)-one => 5-Amino-6-(5'-phosphoribosylamino)uracil. 2,5-Diamino-6-(5-phospho-D-ribosylamino)pyrimidin-4(3H)-one + H2O <=> 5-Amino-6-(5'-phosphoribosylamino)uracil + Ammonia (R03459, EC 3.5.4.26). Catalysed by diaminohydroxyphosphoribosylaminopyrimidine deaminase / 5-amino-6-(5-phosphoribosylamino)uracil reductase: ribD (PAE61_06930).
Step 3: 5-Amino-6-(5'-phosphoribosylamino)uracil => 5-Amino-6-(5'-phospho-D-ribitylamino)uracil. 5-Amino-6-(5'-phospho-D-ribitylamino)uracil + NADP+ <=> 5-Amino-6-(5'-phosphoribosylamino)uracil + NADPH + H+ (R03458, EC 1.1.1.193). Catalysed by diaminohydroxyphosphoribosylaminopyrimidine deaminase / 5-amino-6-(5-phosphoribosylamino)uracil reductase: ribD.
Step 4: 5-Amino-6-(5'-phospho-D-ribitylamino)uracil => 5-Amino-6-(1-D-ribitylamino)uracil. Reaction R07280. No gene is listed for this step.
Step 5: New starting compound: D-Ribulose 5-phosphate => L-3,4-Dihydroxybutan-2-one 4-phosphate. D-Ribulose 5-phosphate <=> L-3,4-Dihydroxybutan-2-one 4-phosphate + Formate (R07281, EC 4.1.99.12). Catalysed by 3,4-dihydroxy 2-butanone 4-phosphate synthase / GTP cyclohydrolase II: ribB.
Step 6: 5-Amino-6-(1-D-ribitylamino)uracil + L-3,4-Dihydroxybutan-2-one 4-phosphate => 6,7-Dimethyl-8-(D-ribityl)lumazine. 5-Amino-6-(1-D-ribitylamino)uracil + L-3,4-Dihydroxybutan-2-one 4-phosphate <=> 6,7-Dimethyl-8-(D-ribityl)lumazine + 2 H2O + Orthophosphate (R04457, EC 2.5.1.78). Catalysed by 6,7-dimethyl-8-ribityllumazine synthase: PAE61_01400, PAE61_08715.
Step 7: 6,7-Dimethyl-8-(D-ribityl)lumazine => Riboflavin. 2 6,7-Dimethyl-8-(D-ribityl)lumazine <=> Riboflavin + 5-Amino-6-(1-D-ribitylamino)uracil (R00066, EC 2.5.1.9). Catalysed by riboflavin synthase: PAE61_06950.
Step 8: Riboflavin => FMN. ATP + Riboflavin <=> ADP + FMN (R00549, EC 2.7.1.26). Catalysed by riboflavin kinase / FMN adenylyltransferase: PAE61_12115.
Step 9: FMN => FAD. ATP + FMN <=> Diphosphate + FAD (R00161, EC 2.7.7.2). Catalysed by riboflavin kinase / FMN adenylyltransferase: PAE61_12115.

[Reaction sequence 10 (genes listed for only part of it)]
Step 1: Malonyl-[acyl-carrier protein] => Malonyl-[acp] methyl ester. Reaction R09543. No gene is listed for this step.
Step 2: Malonyl-[acp] methyl ester => 3-Ketoglutaryl-[acp] methyl ester. Malonyl-[acp] methyl ester + Malonyl-[acyl-carrier protein] <=> 3-Ketoglutaryl-[acp] methyl ester + CO2 + Acyl-carrier protein (R10115, EC 2.3.1.179, 2.3.1.41). Catalysed by 3-oxoacyl-[acyl-carrier-protein] synthase I: fabB (PAE61_06150); 3-oxoacyl-[acyl-carrier-protein] synthase II: fabF (PAE61_07915).
Step 3: 3-Ketoglutaryl-[acp] methyl ester => 3-Hydroxyglutaryl-[acp] methyl ester. 3-Ketoglutaryl-[acp] methyl ester + NADPH + H+ <=> 3-Hydroxyglutaryl-[acp] methyl ester + NADP+ (R10116, EC 1.1.1.100). Catalysed by 3-oxoacyl-[acyl-carrier protein] reductase: PAE61_10270, fabG (PAE61_11095), PAE61_16340.
Step 4: 3-Hydroxyglutaryl-[acp] methyl ester => Enoylglutaryl-[acp] methyl ester. 3-Hydroxyglutaryl-[acp] methyl ester <=> Enoylglutaryl-[acp] methyl ester + H2O (R10117, EC 4.2.1.59). Catalysed by 3-hydroxyacyl-[acyl-carrier-protein] dehydratase: fabZ (PAE61_08465).
Step 5: Enoylglutaryl-[acp] methyl ester => Glutaryl-[acp] methyl ester. Enoylglutaryl-[acp] methyl ester + NADPH + H+ <=> Glutaryl-[acp] methyl ester + NADP+ (R10118, EC 1.3.1.10). Catalysed by enoyl-[acyl-carrier protein] reductase I: fabI (PAE61_00725), PAE61_06145, fabI (PAE61_11760).
Step 6: Glutaryl-[acp] methyl ester => 3-Ketopimeloyl-[acp] methyl ester. Glutaryl-[acp] methyl ester + Malonyl-[acyl-carrier protein] <=> 3-Ketopimeloyl-[acp] methyl ester + CO2 + Acyl-carrier protein (R10119, EC 2.3.1.179, 2.3.1.41). Catalysed by 3-oxoacyl-[acyl-carrier-protein] synthase I: fabB; 3-oxoacyl-[acyl-carrier-protein] synthase II: fabF.
Step 7: 3-Ketopimeloyl-[acp] methyl ester => 3-Hydroxypimeloyl-[acp] methyl ester. 3-Ketopimeloyl-[acp] methyl ester + NADPH + H+ <=> 3-Hydroxypimeloyl-[acp] methyl ester + NADP+ (R10120, EC 1.1.1.100). Catalysed by 3-oxoacyl-[acyl-carrier protein] reductase: PAE61_10270, fabG, PAE61_16340.
Step 8: 3-Hydroxypimeloyl-[acp] methyl ester => Enoylpimeloyl-[acp] methyl ester. 3-Hydroxypimeloyl-[acp] methyl ester <=> Enoylpimeloyl-[acp] methyl ester + H2O (R10121, EC 4.2.1.59). Catalysed by 3-hydroxyacyl-[acyl-carrier-protein] dehydratase: fabZ.
Step 9: Enoylpimeloyl-[acp] methyl ester => Pimeloyl-[acyl-carrier protein] methyl ester. Enoylpimeloyl-[acp] methyl ester + NADPH + H+ <=> Pimeloyl-[acyl-carrier protein] methyl ester + NADP+ (R10122, EC 1.3.1.10). Catalysed by enoyl-[acyl-carrier protein] reductase I: fabI, PAE61_06145.
Step 10: Pimeloyl-[acyl-carrier protein] methyl ester => Pimeloyl-[acyl-carrier protein]. Reaction R09725. No gene is listed for this step.

[Reaction sequence 11]
Step 1: L-Glutamine => Carbamoyl phosphate. 2 ATP + L-Glutamine + HCO3- + H2O <=> 2 ADP + Orthophosphate + L-Glutamate + Carbamoyl phosphate (R00575, EC 6.3.5.5). Catalysed by carbamoyl-phosphate synthase large subunit: carB (PAE61_02295), PAE61_14055; carbamoyl-phosphate synthase small subunit: carA (PAE61_02965).
Step 2: Carbamoyl phosphate => N-Carbamoyl-L-aspartate. Carbamoyl phosphate + L-Aspartate <=> Orthophosphate + N-Carbamoyl-L-aspartate (R01397, EC 2.1.3.2). Catalysed by aspartate carbamoyltransferase catalytic subunit: PAE61_02510.
Step 3: N-Carbamoyl-L-aspartate => (S)-Dihydroorotate. (S)-Dihydroorotate + H2O <=> N-Carbamoyl-L-aspartate (R01993, EC 3.5.2.3). Catalysed by dihydroorotase: pyrC (PAE61_02520), pyrC (PAE61_13500).
Step 4: (S)-Dihydroorotate => Orotate. (S)-Dihydroorotate + Quinone <=> Orotate + Hydroquinone (R01868, EC 1.3.5.2). Catalysed by dihydroorotate dehydrogenase: PAE61_11075.
Step 5: Orotate + 5-Phospho-alpha-D-ribose 1-diphosphate => Orotidine 5'-phosphate. Orotidine 5'-phosphate + Diphosphate <=> Orotate + 5-Phospho-alpha-D-ribose 1-diphosphate (R01870, EC 2.4.2.10). Catalysed by orotate phosphoribosyltransferase: PAE61_13495.
Step 6: Orotidine 5'-phosphate => UMP. Orotidine 5'-phosphate <=> UMP + CO2 (R00965, EC 4.1.1.23). Catalysed by orotidine-5'-phosphate decarboxylase: pyrF (PAE61_14780).

[Reaction sequence 12 (genes listed for only part of it)]
Step 1: Chorismate <=> 4-Hydroxybenzoate. Reaction R01302. No gene is listed for this step.
Step 2: 4-Hydroxybenzoate + all-trans-Polyprenyl diphosphate => 4-Hydroxy-3-polyprenylbenzoate. all-trans-Polyprenyl diphosphate + 4-Hydroxybenzoate <=> 4-Hydroxy-3-polyprenylbenzoate + Diphosphate (R05000, EC 2.5.1.39). Catalysed by 4-hydroxybenzoate polyprenyltransferase: ubiA (PAE61_10630).
Step 3: 4-Hydroxy-3-polyprenylbenzoate => 2-Polyprenylphenol. Reaction R04985. No gene is listed for this step.
Step 4: 2-Polyprenylphenol => 2-Polyprenyl-6-hydroxyphenol. Reaction R08768. No gene is listed for this step.
Step 5: 2-Polyprenyl-6-hydroxyphenol => 2-Polyprenyl-6-methoxyphenol. 2-Polyprenyl-6-hydroxyphenol + S-Adenosyl-L-methionine <=> 2-Polyprenyl-6-methoxyphenol + S-Adenosyl-L-homocysteine (R08769, EC 2.1.1.222). Catalysed by 2-polyprenyl-6-hydroxyphenyl methylase / 3-demethylubiquinone-9 3-methyltransferase: ubiG (PAE61_15645).
Step 6: 2-Polyprenyl-6-methoxyphenol => 2-Methoxy-6-all-trans-polyprenyl-1,4-benzoquinol. 2-Polyprenyl-6-methoxyphenol + Oxygen <=> 2-Methoxy-6-all-trans-polyprenyl-1,4-benzoquinol + H2O (R12658, EC 1.14.13.-). Catalysed by 2-octaprenyl-6-methoxyphenol hydroxylase: PAE61_03955, PAE61_17255.
Step 7: 2-Methoxy-6-all-trans-polyprenyl-1,4-benzoquinol => 5-Methoxy-2-methyl-3-(all-trans-polyprenyl)benzene-1,4-diol. S-Adenosyl-L-methionine + 2-Methoxy-6-all-trans-polyprenyl-1,4-benzoquinol <=> S-Adenosyl-L-homocysteine + 5-Methoxy-2-methyl-3-(all-trans-polyprenyl)benzene-1,4-diol (R09737, EC 2.1.1.201). Catalysed by demethylmenaquinone methyltransferase / 2-methoxy-6-polyprenyl-1,4-benzoquinol methylase: ubiE (PAE61_17540).
Step 8: 5-Methoxy-2-methyl-3-(all-trans-polyprenyl)benzene-1,4-diol => 3-Demethylubiquinol. Reaction R12067. No gene is listed for this step.
Step 9: 3-Demethylubiquinol => Ubiquinol. S-Adenosyl-L-methionine + 3-Demethylubiquinol <=> S-Adenosyl-L-homocysteine + Ubiquinol (R12657, EC 2.1.1.64). Catalysed by 2-polyprenyl-6-hydroxyphenyl methylase / 3-demethylubiquinone-9 3-methyltransferase: ubiG.

[Reaction sequence 13 (genes listed for only part of it)]
Step 1: D-Erythrose 4-phosphate <=> 4-Phospho-D-erythronate. Reaction R01825. No gene is listed for this step.
Step 2: 4-Phospho-D-erythronate <=> 2-Oxo-3-hydroxy-4-phosphobutanoate. Reaction R04210. No gene is listed for this step.
Step 3: 2-Oxo-3-hydroxy-4-phosphobutanoate <=> O-Phospho-4-hydroxy-L-threonine. O-Phospho-4-hydroxy-L-threonine + 2-Oxoglutarate <=> 2-Oxo-3-hydroxy-4-phosphobutanoate + L-Glutamate (R05085, EC 2.6.1.52). Catalysed by phosphoserine aminotransferase: PAE61_01935.
Step 4: O-Phospho-4-hydroxy-L-threonine => 2-Amino-3-oxo-4-phosphonooxybutyrate. O-Phospho-4-hydroxy-L-threonine + NAD+ <=> 2-Amino-3-oxo-4-phosphonooxybutyrate + NADH + H+ (R05681, EC 1.1.1.262). Catalysed by 4-hydroxythreonine-4-phosphate dehydrogenase: pdxA (PAE61_01530).
Step 5: 2-Amino-3-oxo-4-phosphonooxybutyrate => 3-Amino-2-oxopropyl phosphate. 2-Amino-3-oxo-4-phosphonooxybutyrate <=> 3-Amino-2-oxopropyl phosphate + CO2 (R07406, EC 1.1.1.262). Catalysed by 4-hydroxythreonine-4-phosphate dehydrogenase: pdxA.
Step 6: 3-Amino-2-oxopropyl phosphate => Pyridoxine phosphate. 3-Amino-2-oxopropyl phosphate + 1-Deoxy-D-xylulose 5-phosphate <=> Pyridoxine phosphate + Orthophosphate + 2 H2O (R05838, EC 2.6.99.2). Catalysed by pyridoxine 5-phosphate synthase: PAE61_17080.
Step 7: Pyridoxine phosphate => Pyridoxal phosphate. Pyridoxine phosphate + Oxygen <=> Hydrogen peroxide + Pyridoxal phosphate (R00278, EC 1.4.3.5). Catalysed by pyridoxamine 5'-phosphate oxidase: pdxH (PAE61_11755).

[Reaction sequence 14 (genes listed for only part of it)]
Step 1: Tetrahydrofolate => 5,10-Methylenetetrahydrofolate. 5,10-Methylenetetrahydrofolate + Glycine + H2O <=> Tetrahydrofolate + L-Serine (R00945, EC 2.1.2.1). Catalysed by glycine hydroxymethyltransferase: PAE61_07105, PAE61_09240.
Step 2: 5,10-Methylenetetrahydrofolate <=> 5,10-Methenyltetrahydrofolate. 5,10-Methylenetetrahydrofolate + NADP+ <=> 5,10-Methenyltetrahydrofolate + NADPH (R01220, EC 1.5.1.5). Catalysed by methylenetetrahydrofolate dehydrogenase (NADP+) / methenyltetrahydrofolate cyclohydrolase: PAE61_17450.
Step 3: 5,10-Methenyltetrahydrofolate <=> 10-Formyltetrahydrofolate. 5,10-Methenyltetrahydrofolate + H2O <=> 10-Formyltetrahydrofolate + H+ (R01655, EC 3.5.4.9). Catalysed by methylenetetrahydrofolate dehydrogenase (NADP+) / methenyltetrahydrofolate cyclohydrolase: PAE61_17450.
Step 4: 10-Formyltetrahydrofolate => Tetrahydrofolate. Reaction R00943. No gene is listed for this step.

[Further reactions]
Uroporphyrinogen III => Precorrin 2. 2 S-Adenosyl-L-methionine + Uroporphyrinogen III <=> 2 S-Adenosyl-L-homocysteine + Precorrin 2 (R03194, EC 2.1.1.107). Catalysed by uroporphyrin-III C-methyltransferase: cobA (PAE61_15595).
Hydrogenobyrinate a,c diamide => Cob(II)yrinate a,c diamide. Hydrogenobyrinate a,c diamide + Cobalt ion + ATP + H2O <=> Cob(II)yrinate a,c diamide + Orthophosphate + ADP + H+ (R05227, EC 6.6.1.2). Catalysed by cobaltochelatase CobS: cobS (PAE61_13735); cobaltochelatase CobT: cobT (PAE61_13725).
1-Deoxy-D-xylulose 5-phosphate + Iminoglycine + Thiocarboxy-[sulfur-carrier protein] => 2-[(2R,5Z)-2-Carboxy-4-methylthiazol-5(2H)-ylidene]ethyl phosphate. 1-Deoxy-D-xylulose 5-phosphate + Iminoglycine + Thiocarboxy-[sulfur-carrier protein] <=> 2-[(2R,5Z)-2-Carboxy-4-methylthiazol-5(2H)-ylidene]ethyl phosphate + Sulfur-carrier protein + 2 H2O (R10247, EC 2.8.1.10). Catalysed by thiazole synthase: PAE61_04060.
4-Amino-2-methyl-5-(phosphooxymethyl)pyrimidine => 4-Amino-5-hydroxymethyl-2-methylpyrimidine diphosphate. ATP + 4-Amino-2-methyl-5-(phosphooxymethyl)pyrimidine <=> ADP + 4-Amino-5-hydroxymethyl-2-methylpyrimidine diphosphate (R04509, EC 2.7.4.7). Catalysed by hydroxymethylpyrimidine/phosphomethylpyrimidine kinase: thiD (PAE61_04045).
4-Amino-5-hydroxymethyl-2-methylpyrimidine diphosphate + 2-(2-Carboxy-4-methylthiazol-5-yl)ethyl phosphate => Thiamin monophosphate. 4-Amino-5-hydroxymethyl-2-methylpyrimidine diphosphate + 2-(2-Carboxy-4-methylthiazol-5-yl)ethyl phosphate <=> Thiamin monophosphate + Diphosphate + CO2 (R10712, EC 2.5.1.3). Catalysed by thiamine-phosphate pyrophosphorylase: PAE61_04065, PAE61_06325.
Demethylmenaquinol => Menaquinol. Demethylmenaquinol + S-Adenosyl-L-methionine <=> Menaquinol + S-Adenosyl-L-homocysteine (R09736, EC 2.1.1.163). Catalysed by demethylmenaquinone methyltransferase / 2-methoxy-6-polyprenyl-1,4-benzoquinol methylase: ubiE.
Cob(II)yrinate a,c diamide => Adenosyl cobyrinate a,c diamide. 2 ATP + 2 Cob(II)yrinate a,c diamide + [Reduced NADPH---hemoprotein reductase] <=> 2 Triphosphate + 2 Adenosyl cobyrinate a,c diamide + [Oxidized NADPH---hemoprotein reductase] (R12184, EC 2.5.1.17). Catalysed by cob(I)alamin adenosyltransferase: PAE61_13650.
Coproporphyrin III => Fe-coproporphyrin III. Fe-coproporphyrin III + 2 H+ <=> Coproporphyrin III + Fe2+ (R11329, EC 4.99.1.9). Catalysed by protoporphyrin/coproporphyrin ferrochelatase: hemH.
Nicotinate D-ribonucleotide => Deamino-NAD+. ATP + Nicotinate D-ribonucleotide <=> Diphosphate + Deamino-NAD+ (R03005, EC 2.7.7.18). Catalysed by nicotinate-nucleotide adenylyltransferase: PAE61_08955.
Deamino-NAD+ => NAD+. ATP + Deamino-NAD+ + Ammonia <=> AMP + Diphosphate + NAD+ (R00189, EC 6.3.1.5). Catalysed by NAD+ synthase: PAE61_10810.
Glycine => Iminoglycine. Glycine + Oxygen <=> Iminoglycine + Hydrogen peroxide (R07463, EC 1.4.3.19). Catalysed by glycine oxidase: PAE61_04050, PAE61_15335.
Glycine => 5-Aminolevulinate. Succinyl-CoA + Glycine <=> 5-Aminolevulinate + CoA + CO2 (R00830, EC 2.3.1.37). Catalysed by 5-aminolevulinate synthase: hemA (PAE61_10850).
D-Glucose 1-phosphate => UDP-glucose. UTP + D-Glucose 1-phosphate <=> Diphosphate + UDP-glucose (R00289, EC 2.7.7.9). Catalysed by UTP--glucose-1-phosphate uridylyltransferase: PAE61_16810.
UDP-glucose => UDP-glucuronate. UDP-glucose + H2O + 2 NAD+ <=> UDP-glucuronate + 2 NADH + 2 H+ (R00286, EC 1.1.1.22). Catalysed by UDPglucose 6-dehydrogenase: PAE61_15240.
Thiamin monophosphate => Thiamine. Thiamin monophosphate + H2O <=> Thiamine + Orthophosphate (R02135, EC 3.1.3.1). Catalysed by alkaline phosphatase: PAE61_01340.
Thiamine => Thiamin diphosphate. ATP + Thiamine <=> AMP + Thiamin diphosphate (R00619, EC 2.7.6.2). Catalysed by thiamine pyrophosphokinase: PAE61_08280.
L-Valine <=> 3-Methyl-2-oxobutanoic acid. L-Valine + 2-Oxoglutarate <=> 3-Methyl-2-oxobutanoic acid + L-Glutamate (R01214, EC 2.6.1.42). Catalysed by branched-chain amino acid aminotransferase: PAE61_13100.
3-Aminopropanal => beta-Alanine. 3-Aminopropanal + NAD+ + H2O <=> beta-Alanine + NADH + H+ (R00904, EC 1.2.1.3). Catalysed by aldehyde dehydrogenase (NAD+): PAE61_01815, PAE61_07615, PAE61_10275.
Phylloquinone => Phylloquinol. Phylloquinone + NADH + H+ <=> Phylloquinol + NAD+ (R03816, EC 1.6.5.2). Catalysed by NAD(P)H dehydrogenase (quinone): PAE61_03890.
Heme => Heme O. Heme + H2O + trans,trans-Farnesyl diphosphate <=> Heme O + Diphosphate (R07411, EC 2.5.1.141). Catalysed by heme o synthase: cyoE (PAE61_12710).
Heme O => Heme A. Heme O + H2O + 2 Acceptor <=> Heme A + 2 Reduced acceptor (R07412, EC 1.17.99.9). Catalysed by heme a synthase: PAE61_10710.
GTP => 7,8-Dihydroneopterin 3'-triphosphate. GTP + H2O <=> 7,8-Dihydroneopterin 3'-triphosphate + Formate (R00424, EC 3.5.4.16). Catalysed by GTP cyclohydrolase IB: folE2.
4-Methyl-5-(2-phosphooxyethyl)thiazole + 4-Amino-5-hydroxymethyl-2-methylpyrimidine diphosphate => Thiamin monophosphate. 4-Amino-5-hydroxymethyl-2-methylpyrimidine diphosphate + 4-Methyl-5-(2-phosphooxyethyl)thiazole <=> Diphosphate + Thiamin monophosphate (R03223, EC 2.5.1.3). Catalysed by thiamine-phosphate pyrophosphorylase: PAE61_04065, PAE61_06325.
Menaquinone => Menaquinol. Menaquinone + H+ + NADH <=> Menaquinol + NAD+ (R02964, EC 1.6.5.2). Catalysed by NAD(P)H dehydrogenase (quinone): PAE61_03890.
NAD+ => NADP+. ATP + NAD+ <=> ADP + NADP+ (R00104, EC 2.7.1.23). Catalysed by NAD+ kinase: PAE61_07110.
Dihydrofolate <=> Folate. Dihydrofolate + NAD+ <=> Folate + NADH + H+ (R02235, EC 1.5.1.3). Catalysed by dihydrofolate reductase: PAE61_06135.
Folate => Tetrahydrofolate. Tetrahydrofolate + 2 NAD+ <=> Folate + 2 NADH + 2 H+ (R00937, EC 1.5.1.3). Catalysed by dihydrofolate reductase: PAE61_06135.
Tetrahydrofolate <=> THF-L-glutamate. ATP + Tetrahydrofolate + L-Glutamate <=> ADP + Orthophosphate + THF-L-glutamate (R00942, EC 6.3.2.17). Catalysed by dihydrofolate synthase / folylpolyglutamate synthase: PAE61_11525.
Folate => Tetrahydrofolate. Tetrahydrofolate + 2 NADP+ <=> Folate + 2 NADPH + 2 H+ (R00940, EC 1.5.1.3). Catalysed by dihydrofolate reductase: PAE61_06135.
Dihydrofolate <=> Folate. Dihydrofolate + NADP+ <=> Folate + NADPH + H+ (R02236, EC 1.5.1.3). Catalysed by dihydrofolate reductase: PAE61_06135.
UDP-glucuronate <=> UDP-D-galacturonate (R01385, EC 5.1.3.6). Catalysed by UDP-glucuronate 4-epimerase: PAE61_14060.
Thiamine => 5-(2-Hydroxyethyl)-4-methylthiazole + 4-Amino-5-hydroxymethyl-2-methylpyrimidine. Thiamine + H2O <=> 4-Amino-5-hydroxymethyl-2-methylpyrimidine + 5-(2-Hydroxyethyl)-4-methylthiazole + H+ (R02133, EC 3.5.99.2). Catalysed by thiaminase (transcriptional activator TenA): PAE61_04080.
4-Amino-5-hydroxymethyl-2-methylpyrimidine => 4-Amino-2-methyl-5-(phosphooxymethyl)pyrimidine. ATP + 4-Amino-5-hydroxymethyl-2-methylpyrimidine <=> ADP + 4-Amino-2-methyl-5-(phosphooxymethyl)pyrimidine (R03471, EC 2.7.1.49). Catalysed by hydroxymethylpyrimidine/phosphomethylpyrimidine kinase: thiD.
Enzyme N6-(dihydrolipoyl)lysine <=> Enzyme N6-(lipoyl)lysine. Enzyme N6-(dihydrolipoyl)lysine + NAD+ <=> Enzyme N6-(lipoyl)lysine + NADH + H+ (R07618, EC 1.8.1.4). Catalysed by dihydrolipoyl dehydrogenase: lpdA (PAE61_06435), lpdA (PAE61_11465).
Pyridoxal <=> Pyridoxal phosphate. ATP + Pyridoxal <=> ADP + Pyridoxal phosphate (R00174, EC 2.7.1.35). Catalysed by pyridoxine kinase: pdxY (PAE61_08180), pdxY (PAE61_09220).
L-Methionine => S-Adenosyl-L-methionine. Orthophosphate + Diphosphate + S-Adenosyl-L-methionine <=> ATP + L-Methionine + H2O (R00177, EC 2.5.1.6). Catalysed by S-adenosylmethionine synthetase: metK (PAE61_16150).
Nicotinamide => Nicotinate. Nicotinamide + H2O <=> Nicotinate + Ammonia (R01268, EC 3.5.1.19). Catalysed by nicotinamidase/pyrazinamidase: pncA (PAE61_16680).
Nicotinate => Nicotinate D-ribonucleotide. Nicotinate D-ribonucleotide + Diphosphate + ADP + Orthophosphate <=> Nicotinate + 5-Phospho-alpha-D-ribose 1-diphosphate + ATP + H2O + H+ (R01724, EC 6.3.4.21). Catalysed by nicotinate phosphoribosyltransferase: pncB (PAE61_16685).
Cob(I)alamin => Cobamide coenzyme. ATP + Cob(I)alamin <=> Triphosphate + Cobamide coenzyme (R01492, EC 2.5.1.17). Catalysed by cob(I)alamin adenosyltransferase: PAE61_13650.
Pyridoxine <=> Pyridoxine phosphate. ATP + Pyridoxine <=> ADP + Pyridoxine phosphate (R01909, EC 2.7.1.35). Catalysed by pyridoxine kinase: pdxY.
3-(4-Hydroxyphenyl)pyruvate => Homogentisate. 3-(4-Hydroxyphenyl)pyruvate + Oxygen <=> Homogentisate + CO2 (R02521, EC 1.13.11.27). Catalysed by 4-hydroxyphenylpyruvate dioxygenase: hppD (PAE61_15510).
L-Cysteine => [Enzyme]-S-sulfanylcysteine. [Enzyme]-cysteine + L-Cysteine <=> [Enzyme]-S-sulfanylcysteine + L-Alanine (R07460, EC 2.8.1.7). Catalysed by cysteine desulfurase: PAE61_04160.
7,8-Dihydrobiopterin => Tetrahydrobiopterin. Tetrahydrobiopterin + NADP+ <=> 7,8-Dihydrobiopterin + NADPH + H+ (R11765, EC 1.5.1.3). Catalysed by dihydrofolate reductase: PAE61_06135.
THF-polyglutamate <=> THF-polyglutamate. ATP + THF-polyglutamate(n) + L-Glutamate <=> ADP + Orthophosphate + THF-polyglutamate(n+1) (R04241, EC 6.3.2.17). Catalysed by dihydrofolate synthase / folylpolyglutamate synthase: PAE61_11525.

The pathway described above: Biosynthesis of cofactors - Paracoccus aerodenitrificans
KEGG pathway paez01240
Class: Pathway map

[Modules complete in this genome]
Tetrahydrofolate biosynthesis, GTP => THF (M00126)
Adenine ribonucleotide biosynthesis, IMP => ADP,ATP (M00049)
Pyrimidine ribonucleotide biosynthesis, UMP => UDP/UTP,CDP/CTP (M00052)
Glutathione biosynthesis, glutamate => glutathione (M00118)
Coenzyme A biosynthesis, pantothenate => CoA (M00120)
Lipoic acid biosynthesis, plants and bacteria, octanoyl-ACP => dihydrolipoyl-E2/H (M00881)
Molybdenum cofactor biosynthesis, GTP => molybdenum cofactor (M00880)
